Nicotinate and nicotinamide metabolism in Alteromonas macleodii
Subsystem of MIT1002_intersection_SEED_model (C-CoMP-STC/GEM-mit1002), a genome-scale metabolic model of Alteromonas macleodii. It holds 9 reactions and 8 genes.
The model file names no subsystems; reactions are grouped by the subsystem or pathway that their identifiers have in BiGG, VMH, KEGG or MetaCyc, so a group may be only a fragment of its pathway.

reaction | equation | compartment | EC | gene rule | PMID
rxn00083_c0: NADPH:NAD+ oxidoreductase (B-specific) | NAD + NADPH => NADH + NADP | cytosol_0 | 1.6.1.1, 1.6.1.2, 1.6.1.3 | MIT1002_03373 | -
rxn00077_c0: ATP:NAD+ 2'-phosphotransferase | ATP + NAD <=> NADP + ADP + H+ | cytosol_0 | 2.7.1.23 | MIT1002_01445 | -
rxn00076_c0: NAD+ phosphohydrolase | H2O + NAD => AMP + 2 H+ + Nicotinamide ribonucleotide | cytosol_0 | 3.6.1.22, 3.6.1.9 | MIT1002_03797 | -
rxn00105_c0: ATP:nicotinamide-nucleotide adenylyltransferase | ATP + Nicotinamide ribonucleotide => NAD + PPi | cytosol_0 | 2.7.7.1, 2.7.7.18 | MIT1002_01854 | -
rxn00338_c0: L aspartate oxygen oxidoreductase | O2 + L-Aspartate => H2O2 + H+ + Iminoaspartate | cytosol_0 | 1.4.3.16 | MIT1002_02720 | -
rxn02988_c0: glycerone phosphate iminosuccinate alkyltransferase cyclizing | Glycerone-phosphate + Iminoaspartate => 2 H2O + Phosphate + Quinolinate | cytosol_0 | 2.5.1.72 | MIT1002_01344 | -
rxn02402_c0: Nicotinate nucleotide pyrophosphate phosphoribosyltransferase carboxylating | H+ + PRPP + Quinolinate => CO2 + PPi + Nicotinate ribonucleotide | cytosol_0 | 2.4.2.19 | MIT1002_03008 | -
rxn02155_c0: ATP:nicotinamide-nucleotide adenylyltransferase | ATP + Nicotinate ribonucleotide <=> PPi + Deamido-NAD | cytosol_0 | 2.7.7.1, 2.7.7.18 | MIT1002_01854 | -
rxn00138_c0: deamido NAD plus ammonia ligase AMP forming | ATP + NH3 + Deamido-NAD => NAD + PPi + AMP + 2 H+ | cytosol_0 | 6.3.1.5, 6.3.5.1 | MIT1002_02727 | -